One subsystem of 1249650.3 (emmamglass/ProbioticsAndWomensHealth), a genome-scale metabolic model of Ehrlichia chaffeensis str. West Paces: 5 reactions and 5 genes.
The model file names no subsystems; reactions are grouped by the subsystem or pathway that their identifiers have in BiGG, VMH, KEGG or MetaCyc, so a group may be only a fragment of its pathway.
Gene identifiers with a prefix, such as tid:Thein_1728, appear to be sequence matches in KEGG and can belong to other species.

1. Cytosol Aminopeptidase, EC 3.4.11.1, 3.4.11.2, 3.4.11.23
   R-S-Cysteinylglycine + H2O <-> R-S-Alanine + Glycine  (cytosol)
   Genes: tid:Thein_1728 or ech:ECH_0369

2. L-cysteinylglycine dipeptidase, EC 3.4.11.1, 3.4.11.2, 3.4.11.23
   Cys-Gly + H2O <-> Glycine + L-Cysteine  (cytosol)
   Genes: tid:Thein_1728 or ech:ECH_0369

3. Glutathione Synthase, EC 6.3.2.3
   ATP + Glycine + gamma-Glutamylcysteine -> ADP + Phosphate + GSH + H+  (cytosol)
   Genes: ech:ECH_0336

4. Gamma-Glutamylcysteine Synthetase, EC 6.3.2.2
   ATP + L-Glutamate + L-Cysteine -> gamma-Glutamylcysteine + ADP + Phosphate + H+  (cytosol)
   Genes: ech:ECH_0125

5. Isocitrate Dehydrogenase (Nadp+), EC 1.1.1.42
   NADP + Isocitrate -> NADPH + CO2 + 2-Oxoglutarate  (cytosol)
   Genes: ech:ECH_1114

Genes: tid:Thein_1728, ech:ECH_0369, ech:ECH_0125, ech:ECH_1114, ech:ECH_0336

Subsystem: Glutathione metabolism